# Peroxisome - Stenotrophomonas sp. Pemsol
KEGG pathway steo04146
Organism: Stenotrophomonas sp. Pemsol (Prokaryotes > Bacteria > other Gammaproteobacteria > Stenotrophomonas)
Projected from a reference pathway through KEGG orthologs, so not all of it need apply to this organism.
Only part of this genome's gene assignments is listed here.
Class: Cellular Processes > Transport and catabolism

## Genes
PEM_15870: isocitrate dehydrogenase [K00031; EC 1.1.1.42]
PEM_07445: hydroxymethylglutaryl-CoA lyase [K01640; EC 4.1.3.4]
PEM_07565: long-chain-fatty-acid---CoA ligase [K01897; EC 6.2.1.3]
PEM_16605: NAD+ diphosphatase [K03426; EC 3.6.1.22]
PEM_19145: superoxide dismutase family protein [K04565; EC 1.15.1.1]
PEM_19150: superoxide dismutase family protein [K04565; EC 1.15.1.1]
